One subsystem of Path2Models BMID000000142430, a genome-scale metabolic model of Helicobacter pylori OK310: 1 reaction and 1 gene.
The model assigns no subsystems; reactions are grouped by the KEGG pathway of their KEGG reaction, so a group may be only a fragment of its pathway. Arrows are two-way because the pipeline did not curate directions.

reaction | equation | compartment | EC | gene rule | PMID
R03966 | (3E)-2-oxohex-3-enedioate <-> (3E)-2-oxohex-3-enedioate | intracellular | 5.3.2.-, 5.3.2.6 | HPOK310_0874 | -

Subsystem: Dioxin degradation